Drug metabolism in Enterococcus faecium E1731
Subsystem of AGORA2 Enterococcus faecium E1731, a genome-scale metabolic model of Enterococcus faecium E1731, version 2.01. It holds 4 reactions and 2 genes.

reaction | equation | compartment | EC | gene rule | PMID
Chloramphenicol Microbiota nitroreduction | Chloramphenicol + H+ + NADPH ⇌ H2O + NADP+ + Nitrosochloramphenicol | cytosol | - | 1138913.3.2676.peg | -
Clonazepam Microbiota nitroreduction | Clonazepam + 3 H+ + 3 NADPH ⇌ 7-Aminoclonazepam + 2 H2O + 3 NADP+ | cytosol | - | 1138913.3.2676.peg | -
Cytidine Deaminase (Gemcitabine) | Gemcitabine + H2O + H+ → 2,2-Difluorodeoxyuridine + Ammonium | cytosol | - | 1138913.3.1710.peg | -
Nitrazepam Microbiota nitroreduction | 3 H+ + 3 NADPH + Nitrazepam, Benzalin, Neozepam ⇌ 7-Amino Nitrozepam + 2 H2O + 3 NADP+ | cytosol | - | 1138913.3.2676.peg | -